A KEGG organism pathway
Organism: Pseudoxanthomonas suwonensis J1 (Prokaryotes > Bacteria > other Gammaproteobacteria > Pseudoxanthomonas)
Derived from the reference map by orthology, which does not show that the pathway is active here.

## Genes
WQ53_07795: DNA-binding protein [K10979]
WQ53_07800: DNA ligase [K01971; EC 6.5.1.1]

This pathway is Non-homologous end-joining - Pseudoxanthomonas suwonensis J1.
KEGG pathway psuw03450
Class: Genetic Information Processing > Replication and repair
